Lactobacillus parafarraginis DSM 18390 = JCM 14109 (Tjmoutinho/Lactobacillus): Reactions with no subsystem (part 3 of 3)
Organism: Lentilactobacillus parafarraginis DSM 18390 = JCM 14109
326 reactions and 279 genes.

reaction | equation | compartment | EC | gene rule | PMID
rxn05429_c: 12-methyl-tridecanoyl-ACP:malonyl-[acyl-carrier-protein] C-acyltransferase (decarboxylating) | Malonyl-acyl-carrierprotein- + 12-methyl-tridecanoyl-ACP -> CO2 + ACP + 14-methyl-3-oxo-pentadecanoyl-ACP | cytosol | 2.3.1.0 | 1423786_._3_._peg_._89 and 1423786_._3_._peg_._94 | -
rxn05409_c: 2-methylpropionyl-ACP:malonyl-[acyl-carrier-protein] C-acyltransferase (decarboxylating) | Malonyl-acyl-carrierprotein- + isobutyryl-ACP -> CO2 + ACP + 4-methyl-3-oxo-pentanoyl-ACP | cytosol | 2.3.1.0 | 1423786_._3_._peg_._89 and 1423786_._3_._peg_._94 | -
rxn05363_c: 4-methyl-hexanoyl-ACP:malonyl-[acyl-carrier-protein] C-acyltransferase (decarboxylating) | Malonyl-acyl-carrierprotein- + 4-methyl-hexanoyl-ACP -> CO2 + ACP + 6-methyl-3-oxo-octanoyl-ACP | cytosol | 2.3.1.0 | 1423786_._3_._peg_._89 and 1423786_._3_._peg_._94 | -
rxn05364_c: 6-methyl-3-oxo-octanoyl-ACP:NADP+ oxidoreductase | NADPH + H+ + 6-methyl-3-oxo-octanoyl-ACP -> NADP + 6-methyl-3-hydroxy-octanoyl-ACP | cytosol | 1.1.1.0 | - | -
rxn05365_c: 6-methyl-3-hydroxy-octanoyl-ACP hydro-lyase | 6-methyl-3-hydroxy-octanoyl-ACP -> H2O + 6-methyl-trans-oct-2-enoyl-ACP | cytosol | 4.2.1.0 | - | -
rxn05434_c: 6-methyl-trans-oct-2-enoyl-ACP:NAD+ oxidoreductase (A-specific) | NADH + H+ + 6-methyl-trans-oct-2-enoyl-ACP -> NAD + 6-methyl-octanoyl-ACP | cytosol | 1.3.1.0 | 1423786_._3_._peg_._103 | -
rxn05460_c: 3-Oxooctodecanoyl-ACP:malonyl-[acyl-carrier-protein] C-acyltransferase (decarboxylating) | hexadecanoyl-acp + Malonyl-acyl-carrierprotein- -> CO2 + ACP + 3-Oxooctodecanoyl-ACP | cytosol | 2.3.1.0 | 1423786_._3_._peg_._89 and 1423786_._3_._peg_._94 | -
rxn05421_c: 8-methyl-nonanoyl-ACP:malonyl-[acyl-carrier-protein] C-acyltransferase (decarboxylating) | Malonyl-acyl-carrierprotein- + 8-methyl-nonanoyl-ACP -> CO2 + ACP + 10-methyl-3-oxo-undecanoyl-ACP | cytosol | 2.3.1.0 | 1423786_._3_._peg_._89 and 1423786_._3_._peg_._94 | -
rxn05360_c: 4-methyl-3-oxo-hexanoyl-ACP:NADP+ oxidoreductase | NADPH + H+ + 4-methyl-3-oxo-hexanoyl-ACP -> NADP + 4-methyl-3-hydroxy-hexanoyl-ACP | cytosol | 1.1.1.0 | - | -
rxn05361_c: 4-methyl-3-hydroxy-hexanoyl-ACP hydro-lyase | 4-methyl-3-hydroxy-hexanoyl-ACP -> H2O + 4-methyl-trans-hex-2-enoyl-ACP | cytosol | 4.2.1.0 | - | -
rxn05433_c: 4-methyl-trans-hex-2-enoyl-ACP:NAD+ oxidoreductase (A-specific) | NADH + H+ + 4-methyl-trans-hex-2-enoyl-ACP -> NAD + 4-methyl-hexanoyl-ACP | cytosol | 1.3.1.0 | 1423786_._3_._peg_._103 | -
rxn05446_c: 6-methyl-trans-hept-2-enoyl-ACP:NAD+ oxidoreductase (A-specific) | NADH + H+ + 6-methyl-trans-hept-2-enoyl-ACP -> NAD + 6-methyl-heptanoyl-ACP | cytosol | 1.3.1.0 | 1423786_._3_._peg_._103 | -
rxn09562_c: guanylate kinase (GMP:dATP) | H+ + dATP + GMP <-> GDP + dADP | cytosol | - | 1423786_._3_._peg_._930 | -
rxn03282_c: rxn03282 | NAD + 5beta-Cholestane-3alpha,7alpha,26-triol <-> NADH + H+ + 3alpha,7alpha-Dihydroxy-5beta-cholestan-26-al | cytosol | 1.1.1.1 | 1423786_._3_._peg_._1731 or 1423786_._3_._peg_._1808 or 1423786_._3_._peg_._1809 or 1423786_._3_._peg_._260 or 1423786_._3_._peg_._2665 or 1423786_._3_._peg_._2666 or 1423786_._3_._peg_._2667 or 1423786_._3_._peg_._2668 or 1423786_._3_._peg_._3024 or 1423786_._3_._peg_._3145 | -
rxn01259_c: Isomaltose 6-alpha-D-glucanohydrolase | H2O + Brachiose -> 2 D-Glucose | cytosol | 3.2.1.10 | 1423786_._3_._peg_._2068 or 1423786_._3_._peg_._2494 or 1423786_._3_._peg_._3592 | -
rxn13784_c: RNA transcription | -> RNA transcription | cytosol | - | (1423786_._3_._peg_._1539 or 1423786_._3_._peg_._1540) and (1423786_._3_._peg_._20 or 1423786_._3_._peg_._21 or 1423786_._3_._peg_._22 or 1423786_._3_._peg_._23 or 1423786_._3_._peg_._24) and 1423786_._3_._peg_._19 and 1423786_._3_._peg_._2152 and 1423786_._3_._peg_._56 and 1423786_._3_._peg_._760 and 1423786_._3_._peg_._776 and 1423786_._3_._peg_._777 and 1423786_._3_._peg_._956 | -
rxn08798_c: Lysophospholipase L1 (2-acylglycerophosphotidate, n-C14:1) (periplasm) | H2O + 1-tetradec-7-enoyl-sn-glycerol 3-phosphate -> 2 H+ + Glycerol-3-phosphate + tetradecenoate | cytosol | 3.1.1.5 | 1423786_._3_._peg_._2158 | -
rxn02584_c: N-Methylhexanamide amidohydrolase | H2O + N-Methylhexanamide <-> Methanamine + Hexanoate | cytosol | 3.5.1.39 | 1423786_._3_._peg_._440 | -
rxn08306_c: CDP-diacylglycerol synthetase (n-C12:0) | CTP + 1,2-didodecanoyl-sn-glycerol 3-phosphate <-> PPi + H+ + CDP-1,2-didodecanoylglycerol | cytosol | 2.7.7.41 | 1423786_._3_._peg_._1548 | -
rxn02379_c: alpha-D-Hexose 1-phosphate 1,6-phosphomutase | alpha-D-Hexose 1-phosphate <-> alpha-D-Hexose 6-phosphate | cytosol | 5.4.2.2 | 1423786_._3_._peg_._2174 | -
rxn05735_c: aldehyde dehydrogenase (aminoacetaldehyde, NAD) | H2O + NAD + Aminoacetaldehyde -> NADH + Glycine + 2 H+ | cytosol | - | 1423786_._3_._peg_._1578 | -
rxn01133_c: Acetyl-CoA:maltose O-acetyltransferase | Acetyl-CoA + Maltose -> CoA + Acetyl-maltose | cytosol | 2.3.1.79 | 1423786_._3_._peg_._1048 or 1423786_._3_._peg_._3001 | -
rxn12643_c: aminopeptidase | H2O + Ala-Leu -> L-Alanine + L-Leucine | cytosol | 3.4.13.18 | (1423786_._3_._peg_._1215 or 1423786_._3_._peg_._1216) or 1423786_._3_._peg_._2571 | -
rxn10294_c: isotetradecanoyl-lipoteichoic acid synthesis (n=24), linked, unsubstituted | 24 CDPglycerol + Diglucosyl-1,2 diisotetradecanoylglycerol <-> 24 CMP + 24 H+ + Isotetradecanoyllipoteichoic acid (n=24), linked, unsubstituted | cytosol | 2.7.8.12 | 1423786_._3_._peg_._1504 | -
rxn10321_c: isotetradecanoyl-lipoteichoic acid synthesis (n=24), unlinked, D-alanine substituted | 24 ATP + 24 D-Alanine + Isotetradecanoyllipoteichoic acid (n=24), linked, unsubstituted -> 24 PPi + 24 AMP + 48 H+ + Isotetradecanoyllipoteichoic acid (n=24), linked, D-alanine substituted | cytosol | - | 1423786_._3_._peg_._328 | -
rxn10303_c: isotetradecanoyl-lipoteichoic acid synthesis (n=24), linked, glucose substituted | 24 UDP-glucose + Isotetradecanoyllipoteichoic acid (n=24), linked, unsubstituted <-> 24 UDP + Isotetradecanoyllipoteichoic acid (n=24), linked, glucose substituted | cytosol | 2.4.1.52 | 1423786_._3_._peg_._2030 or 1423786_._3_._peg_._2799 or 1423786_._3_._peg_._2868 | -
rxn05872_c: Secondary_alcohol:NAD+ oxidoreductase | NAD + Secondary alcohol <-> NADH + H+ + Ketone | cytosol | 1.1.1.1 | 1423786_._3_._peg_._1731 or 1423786_._3_._peg_._1808 or 1423786_._3_._peg_._1809 or 1423786_._3_._peg_._260 or 1423786_._3_._peg_._2665 or 1423786_._3_._peg_._2666 or 1423786_._3_._peg_._2667 or 1423786_._3_._peg_._2668 or 1423786_._3_._peg_._3024 or 1423786_._3_._peg_._3145 | -
rxn13782_c: Protein biosynthesis | -> Protein biosynthesis | cytosol | - | (1423786_._3_._peg_._1389 or 1423786_._3_._peg_._1390 or 1423786_._3_._peg_._1391) and (1423786_._3_._peg_._1715 or 1423786_._3_._peg_._1716 or 1423786_._3_._peg_._1717) and (1423786_._3_._peg_._1741 or 1423786_._3_._peg_._1742) and (1423786_._3_._peg_._1894 or 1423786_._3_._peg_._1895) and (1423786_._3_._peg_._221 or 1423786_._3_._peg_._526) and (1423786_._3_._peg_._3105 or 1423786_._3_._peg_._3106) and (1423786_._3_._peg_._33 or 1423786_._3_._peg_._34) and (1423786_._3_._peg_._37 or 1423786_._3_._peg_._38) and (1423786_._3_._peg_._422 or 1423786_._3_._peg_._423) and (1423786_._3_._peg_._458 or 1423786_._3_._peg_._459) and (1423786_._3_._peg_._520 or 1423786_._3_._peg_._521) and (1423786_._3_._peg_._75 or 1423786_._3_._peg_._76) and (1423786_._3_._peg_._77 or 1423786_._3_._peg_._78 or 1423786_._3_._peg_._79) and (1423786_._3_._peg_._896 or 1423786_._3_._peg_._897) and 1423786_._3_._peg_._1182 and 1423786_._3_._peg_._1183 and 1423786_._3_._peg_._15 and 1423786_._3_._peg_._1508 and 1423786_._3_._peg_._1509 and 1423786_._3_._peg_._1719 and 1423786_._3_._peg_._1720 and 1423786_._3_._peg_._1740 and 1423786_._3_._peg_._2139 and 1423786_._3_._peg_._2149 and 1423786_._3_._peg_._2150 and 1423786_._3_._peg_._220 and 1423786_._3_._peg_._2201 and 1423786_._3_._peg_._26 and 1423786_._3_._peg_._27 and 1423786_._3_._peg_._29 and 1423786_._3_._peg_._30 and 1423786_._3_._peg_._31 and 1423786_._3_._peg_._32 and 1423786_._3_._peg_._35 and 1423786_._3_._peg_._36 and 1423786_._3_._peg_._3661 and 1423786_._3_._peg_._39 and 1423786_._3_._peg_._40 and 1423786_._3_._peg_._41 and 1423786_._3_._peg_._416 and 1423786_._3_._peg_._42 and 1423786_._3_._peg_._43 and 1423786_._3_._peg_._44 and 1423786_._3_._peg_._45 and 1423786_._3_._peg_._46 and 1423786_._3_._peg_._47 and 1423786_._3_._peg_._48 and 1423786_._3_._peg_._49 and 1423786_._3_._peg_._50 and 1423786_._3_._peg_._510 and 1423786_._3_._peg_._519 and 1423786_._3_._peg_._532 and 1423786_._3_._peg_._533 and 1423786_._3_._peg_._54 and 1423786_._3_._peg_._55 and 1423786_._3_._peg_._57 and 1423786_._3_._peg_._62 and 1423786_._3_._peg_._63 and 1423786_._3_._peg_._74 and 1423786_._3_._peg_._769 and 1423786_._3_._peg_._771 and 1423786_._3_._peg_._774 and 1423786_._3_._peg_._830 and 1423786_._3_._peg_._838 and 1423786_._3_._peg_._861 and 1423786_._3_._peg_._889 and 1423786_._3_._peg_._916 and 1423786_._3_._peg_._918 and 1423786_._3_._peg_._936 and 1423786_._3_._peg_._947 and 1423786_._3_._peg_._962 and 1423786_._3_._peg_._966 | -
rxn08310_c: CDP-diacylglycerol synthetase (n-C16:1) | CTP + 1,2-dihexadec-9-enoyl-sn-glycerol 3-phosphate <-> PPi + H+ + CDP-1,2-dihexadec-9-enoylglycerol | cytosol | 2.7.7.41 | 1423786_._3_._peg_._1548 | -
rxn06752_c: rxn06752 | H2O + GM2 <-> Neu5Ac + GA2 | cytosol | 3.2.1.18 | 1423786_._3_._peg_._635 or 1423786_._3_._peg_._636 or 1423786_._3_._peg_._637 or 1423786_._3_._peg_._638 | -
rxn06394_c: rxn06394 | Neu5Ac + LacCer <-> H2O + GM3 | cytosol | 3.2.1.18 | 1423786_._3_._peg_._635 or 1423786_._3_._peg_._636 or 1423786_._3_._peg_._637 or 1423786_._3_._peg_._638 | -
rxn03467_c: rxn03467 | H2O + GT1b <-> Neu5Ac + GD1b | cytosol | 3.2.1.18 | 1423786_._3_._peg_._635 or 1423786_._3_._peg_._636 or 1423786_._3_._peg_._637 or 1423786_._3_._peg_._638 | -
rxn06760_c: rxn06760 | Neu5Ac + GM1 <-> H2O + GD1a | cytosol | 3.2.1.18 | 1423786_._3_._peg_._635 or 1423786_._3_._peg_._636 or 1423786_._3_._peg_._637 or 1423786_._3_._peg_._638 | -
rxn03185_c: rxn03185 | CMP-N-acetylneuraminate + GD1a <-> CMP + H+ + GT1b | cytosol | 2.4.99.8 | 1423786_._3_._peg_._925 | -
rxn06759_c: rxn06759 | CMP-N-acetylneuraminate + GM1 <-> CMP + H+ + GD1b | cytosol | 2.4.99.8 | 1423786_._3_._peg_._925 | -
rxn10224_c: anteisopentadecanoyl-phosphatidate cytidylyltransferase | CTP + 1,2-dianteisopentadecanoyl-sn-glycerol 3-phosphate <-> PPi + H+ + CDP-1,2-dianteisopentadecanoylglycerol | cytosol | 2.7.7.41 | 1423786_._3_._peg_._1548 | -
rxn08847_c: Lysophospholipase L2 (2-acylglycerophosphoglycerol, n-C14:1) | H2O + 2-Acyl-sn-glycero-3-phosphoglycerol tetradec-7-enoyl -> H+ + Glycerophosphoglycerol + tetradecenoate | cytosol | 3.1.1.5 | 1423786_._3_._peg_._2158 | -
rxn09989_c: Maltodextrin glucosidase (dextrin) | 5 H2O + Dextrin -> 6 D-Glucose | cytosol | - | 1423786_._3_._peg_._2068 or 1423786_._3_._peg_._2494 or 1423786_._3_._peg_._3592 | -
rxn02737_c: UDPglucosamine 4-epimerase | UDP-glucosamine <-> UDP-galactosamine | cytosol | 5.1.3.16 | 1423786_._3_._peg_._2612 or 1423786_._3_._peg_._2613 | -
rxn00265_c: citrate oxaloacetate-lyase (forming acetate from the pro-S carboxymethyl group of citrate) | Citrate <-> Acetate + Oxaloacetate | cytosol | 4.1.3.6 | (1423786_._3_._peg_._1961 or 1423786_._3_._peg_._1962) or 1423786_._3_._peg_._1963 or 1423786_._3_._peg_._1960 | -
rxn01754_c: ATP:erythritol 4-phosphotransferase | ATP + Phycite <-> ADP + D-Erythritol 4-phosphate | cytosol | 2.7.1.27 | 1423786_._3_._peg_._1909 or 1423786_._3_._peg_._2547 | -
rxn04132_c: rxn04132 | H2O + 5-Hydroxyisourate -> CO2 + H+ + (R)-Allantoin | cytosol | - | - | -
rxn08793_c: L-Lactate dehydrogenase (menaquinone) | L-Lactate + Menaquinone 8 -> Pyruvate + Menaquinol 8 | cytosol | 1.1.2.3 | 1423786_._3_._peg_._1952 or 1423786_._3_._peg_._3072 or 1423786_._3_._peg_._811 or 1423786_._3_._peg_._878 | -
rxn03378_c: Se-Adenosylselenohomocysteine hydrolase | H2O + Se-Adenosylselenohomocysteine <-> Adenosine + Selenohomocysteine | cytosol | 3.3.1.1 | 1423786_._3_._peg_._982 | -
rxn03380_c: L-Serine hydro-lyase (adding homocysteine) | L-Serine + Selenohomocysteine <-> H2O + Selenocystathionine | cytosol | 4.2.1.22 | 1423786_._3_._peg_._1620 | -
rxn10296_c: anteisopentadecanoyl-lipoteichoic acid synthesis (n=24), linked, unsubstituted | 24 CDPglycerol + Diglucosyl-1,2 dianteisopentadecanoylglycerol <-> 24 CMP + 24 H+ + Anteisopentadecanoyllipoteichoic acid (n=24), linked, unsubstituted | cytosol | 2.7.8.12 | 1423786_._3_._peg_._1504 | -
rxn10305_c: anteisopentadecanoyl-lipoteichoic acid synthesis (n=24), linked, glucose substituted | 24 UDP-glucose + Anteisopentadecanoyllipoteichoic acid (n=24), linked, unsubstituted <-> 24 UDP + Anteisopentadecanoyllipoteichoic acid (n=24), linked, glucose substituted | cytosol | 2.4.1.52 | 1423786_._3_._peg_._2030 or 1423786_._3_._peg_._2799 or 1423786_._3_._peg_._2868 | -
rxn10323_c: anteisopentadecanoyl-lipoteichoic acid synthesis (n=24), unlinked, D-alanine substituted | 24 ATP + 24 D-Alanine + Anteisopentadecanoyllipoteichoic acid (n=24), linked, unsubstituted -> 24 PPi + 24 AMP + 47 H+ + Anteisopentadecanoyllipoteichoic acid (n=24), linked, D-alanine substituted | cytosol | - | 1423786_._3_._peg_._328 | -
rxn08840_c: Lysophospholipase L2 (2-acylglycerophosphoethanolamine, n-C14:1) | H2O + 2-Acyl-sn-glycero-3-phosphoethanolamine tetradec-7-enoyl -> H+ + Glycerophosphoethanolamine + tetradecenoate | cytosol | 3.1.1.5 | 1423786_._3_._peg_._2158 | -
rxn06197_c: ATP:protein-L-histidine N(pi)-phosphotransferase | ATP + Protein histidine <-> ADP + H+ + Protein N-pros-phosphohistidine | cytosol | 2.7.13.1 | 1423786_._3_._peg_._2620 or 1423786_._3_._peg_._2621 or 1423786_._3_._peg_._2622 or 1423786_._3_._peg_._491 | -
rxn08312_c: CDP-diacylglycerol synthetase (n-C18:1) | CTP + 1,2-dioctadec-11-enoyl-sn-glycerol 3-phosphate <-> PPi + H+ + CDP-1,2-dioctadec-11-enoylglycerol | cytosol | 2.7.7.41 | 1423786_._3_._peg_._1548 | -
rxn06750_c: rxn06750 | CMP-N-acetylneuraminate + GM2 <-> CMP + H+ + GD2 | cytosol | 2.4.99.8 | 1423786_._3_._peg_._925 | -
rxn08309_c: CDP-diacylglycerol synthetase (n-C16:0) | CTP + 1,2-dihexadecanoyl-sn-glycerol 3-phosphate <-> PPi + H+ + CDP-1,2-dihexadecanoylglycerol | cytosol | 2.7.7.41 | 1423786_._3_._peg_._1548 | -
rxn08655_c: Glycolate oxidase | Glycolate + Ubiquinone-8 <-> Glyoxalate + Ubiquinol-8 | cytosol | - | 1423786_._3_._peg_._3060 | -
rxn05734_c: aldehyde dehydrogenase (glyoxylate, NAD) | H2O + NAD + Glyoxalate <-> NADH + 2 H+ + Oxalate | cytosol | - | 1423786_._3_._peg_._1578 | -
rxn08657_c: Glycolate oxidase | Glycolate + 2-Demethylmenaquinone 8 <-> Glyoxalate + 2-Demethylmenaquinol 8 | cytosol | - | 1423786_._3_._peg_._3060 | -
rxn05445_c: 4-methyl-trans-pent-2-enoyl-ACP:NAD+ oxidoreductase (A-specific) | NADH + H+ + 4-methyl-trans-pent-2-enoyl-ACP -> NAD + 4-methyl-pentanoyl-ACP | cytosol | 1.3.1.0 | 1423786_._3_._peg_._103 | -
rxn05449_c: 12-methyl-trans-tridec-2-enoyl-ACP:NAD+ oxidoreductase (A-specific) | NADH + H+ + 12-methyl-trans-tridec-2-enoyl-ACP -> NAD + 12-methyl-tridecanoyl-ACP | cytosol | 1.3.1.0 | 1423786_._3_._peg_._103 | -
rxn06870_c: [Protein]-L-serine epimerase | Protein serine <-> [Protein]-D-serine | cytosol | 5.1.1.16 | 1423786_._3_._peg_._2335 or 1423786_._3_._peg_._470 | -
rxn00773_c: ADP:D-ribose-5-phosphate adenylyltransferase | ADP + ribose-5-phosphate <-> Phosphate + ADPribose | cytosol | 2.7.7.35 | 1423786_._3_._peg_._129 | -
rxn10295_c: isopentadecanoyl-lipoteichoic acid synthesis (n=24), linked, unsubstituted | 24 CDPglycerol + Diglucosyl-1,2 diisopentadecanoylglycerol <-> 24 CMP + 24 H+ + Isopentadecanoyllipoteichoic acid (n=24), linked, unsubstituted | cytosol | 2.7.8.12 | 1423786_._3_._peg_._1504 | -
rxn10304_c: isopentadecanoyl-lipoteichoic acid synthesis (n=24), linked, glucose substituted | 24 UDP-glucose + Isopentadecanoyllipoteichoic acid (n=24), linked, unsubstituted <-> 24 UDP + Isopentadecanoyllipoteichoic acid (n=24), linked, glucose substituted | cytosol | 2.4.1.52 | 1423786_._3_._peg_._2030 or 1423786_._3_._peg_._2799 or 1423786_._3_._peg_._2868 | -
rxn10322_c: isopentadecanoyl-lipoteichoic acid synthesis (n=24), unlinked, D-alanine substituted | 24 ATP + 24 D-Alanine + Isopentadecanoyllipoteichoic acid (n=24), linked, unsubstituted -> 24 PPi + 24 AMP + 48 H+ + Isopentadecanoyllipoteichoic acid (n=24), linked, D-alanine substituted | cytosol | - | 1423786_._3_._peg_._328 | -
rxn06728_c: CMP-N-acetylneuraminate:alpha-N-acetylneuraminyl-2,3-beta-D-galactoside alpha-2,8-N-acetylneuraminyltransferase | CMP-N-acetylneuraminate + alpha-N-Acetylneuraminyl-2,3-beta-D-galactosyl-R <-> CMP + H+ + alpha-N-Acetylneuraminyl-2,8-alpha-N-acetylneuraminyl-2,3-beta-D- galactosyl-R | cytosol | 2.4.99.8 | 1423786_._3_._peg_._925 | -
rxn08808_c: Lysophospholipase L1 (2-acylglycerophosphoethanolamine, n-C18:0) (periplasm) | H2O + H+ + L-2-Lysophosphatidylethanolamine -> Glycerophosphoethanolamine + ocdca | cytosol | 3.1.1.5 | 1423786_._3_._peg_._2158 | -
rxn02391_c: Lysolecithin 2,3-acylmutase | 3-Lysolecithin <-> 2-Lysolecithin | cytosol | 5.4.1.1 | 1423786_._3_._peg_._2254 or 1423786_._3_._peg_._2255 | -
rxn03980_c: CoA,glutathione:NADP+ oxidoreductase (disulfide-forming) | NADP + CoA + GSH <-> NADPH + CoA-glutathione | cytosol | 1.8.1.10 | 1423786_._3_._peg_._1974 or 1423786_._3_._peg_._217 | -
rxn10223_c: isopentadecanoyl-phosphatidate cytidylyltransferase | CTP + 1,2-diisopentadecanoyl-sn-glycerol 3-phosphate <-> PPi + H+ + CDP-1,2-diisopentadecanoylglycerol | cytosol | 2.7.7.41 | 1423786_._3_._peg_._1548 | -
rxn01480_c: 3-Hydroxy-2-methylpropanoate:NAD+ oxidoreductase | NAD + 3-Hydroxyisobutyrate <-> NADH + H+ + 3-Oxo-2-methylpropanoate | cytosol | 1.1.1.31 | 1423786_._3_._peg_._227 | -
rxn01241_c: Dihydrolipoamide:NAD+ oxidoreductase | NAD + Dihydrolipoamide <-> NADH + H+ + Lipoamide | cytosol | 1.8.1.4 | 1423786_._3_._peg_._1162 | -
rxn01243_c: 2-oxoglutarate:[dihydrolipoyllysine-residue succinyltransferase]-lipoyllysine 2-oxidoreductase (decarboxylating, acceptor-succinylating) | 2-Oxoglutarate + H+ + Lipoamide <-> CO2 + S-Succinyldihydrolipoamide | cytosol | 1.2.4.2 | 1423786_._3_._peg_._158 or 1423786_._3_._peg_._159 | -
rxn08656_c: Glycolate oxidase | Glycolate + Menaquinone 8 -> Glyoxalate + Menaquinol 8 | cytosol | - | 1423786_._3_._peg_._3060 | -
rxn08819_c: Lysophospholipase L2 (2-acylglycerophosphotidate, n-C14:1) | H2O + 2-tetradec-7-enoyl-sn-glycerol 3-phosphate -> 2 H+ + Glycerol-3-phosphate + tetradecenoate | cytosol | 3.1.1.5 | 1423786_._3_._peg_._2158 | -
rxn05447_c: 8-methyl-trans-non-2-enoyl-ACP:NAD+ oxidoreductase (A-specific) | NADH + H+ + 8-methyl-trans-non-2-enoyl-ACP -> NAD + 8-methyl-nonanoyl-ACP | cytosol | 1.3.1.0 | 1423786_._3_._peg_._103 | -
rxn10290_c: myristoyl-lipoteichoic acid synthesis (n=24), linked, unsubstituted | 24 CDPglycerol + Diglucosyl-1,2 dimyristoylglycerol <-> 24 CMP + 24 H+ + Myristoyllipoteichoic acid (n=24), linked, unsubstituted | cytosol | 2.7.8.12 | 1423786_._3_._peg_._1504 | -
rxn10317_c: myristoyl-lipoteichoic acid synthesis (n=24), unlinked, D-alanine substituted | 24 ATP + 24 D-Alanine + Myristoyllipoteichoic acid (n=24), linked, unsubstituted -> 24 PPi + 24 AMP + 50 H+ + Myristoyllipoteichoic acid (n=24), linked, D-alanine substituted | cytosol | - | 1423786_._3_._peg_._328 | -
rxn10299_c: myristoyl-lipoteichoic acid synthesis (n=24), linked, glucose substituted | 24 UDP-glucose + Myristoyllipoteichoic acid (n=24), linked, unsubstituted <-> 24 UDP + Myristoyllipoteichoic acid (n=24), linked, glucose substituted | cytosol | 2.4.1.52 | 1423786_._3_._peg_._2030 or 1423786_._3_._peg_._2799 or 1423786_._3_._peg_._2868 | -
rxn03409_c: Undecaprenyl-diphospho-N-acetylmuramoyl-(N-acetylglucosamine)- | ATP + NH3 + Undecaprenyl-diphospho-N-acetylmuramoyl--N-acetylglucosamine-L-ala-D-glu-meso-2-6-diaminopimeloyl-D-ala-D-ala -> ADP + Phosphate + H+ + Undecaprenyl-diphospho-N-acetylmuramoyl-(N-acetylglucosamine)-L-alanyl-D-glutaminyl-meso-2,6-diaminopimeloyl-D-alanyl-D-alanine | cytosol | 6.3.1.2 | 1423786_._3_._peg_._910 | -
rxn10192_c: CDP-glycerol:poly(glycerophosphate) glycerophosphotransferase | 45 CDPglycerol + N-Acetyl-beta-D-mannosaminyl-1,4-N-acetyl-D- glucosaminyldiphosphoundecaprenol <-> 45 CMP + 45 H+ + Prenol-45n teichoic acid | cytosol | 2.7.8.12 | 1423786_._3_._peg_._1504 and 1423786_._3_._peg_._1506 | -
rxn10193_c: Poly(glycerol-phosphate) alpha-glucosyltransferase | 45 UDP-glucose + Prenol-45n teichoic acid <-> 45 UDP + Prenol-45n teichoic acid-glucose substituted | cytosol | 2.4.1.52 | 1423786_._3_._peg_._2030 or 1423786_._3_._peg_._2799 or 1423786_._3_._peg_._2868 | -
rxn10191_c: D-alanine-poly(phosphoribitol) ligase | 45 ATP + 45 D-Alanine + Prenol-45n teichoic acid -> 45 PPi + 45 AMP + 90 H+ + Prenol-45n teichoic acid-alanine substituted | cytosol | 6.1.1.13 | 1423786_._3_._peg_._325 and 1423786_._3_._peg_._326 and 1423786_._3_._peg_._328 | -
rxn10052_c: adenylate kinase (Inorganic triphosphate) | AMP + Triphosphate <-> ADP + PPi | cytosol | - | 1423786_._3_._peg_._52 | -
rxn04133_c: rxn04133 | H2O + 5-Hydroxyisourate -> CO2 + H+ + Allantoin | cytosol | - | - | -
rxn01748_c: Allantoin amidohydrolase | H2O + Allantoin <-> Allantoate | cytosol | 3.5.2.5 | 1423786_._3_._peg_._2290 or 1423786_._3_._peg_._788 | -
rxn10289_c: palmitoyl-lipoteichoic acid synthesis (n=24), linked, unsubstituted | 24 CDPglycerol + Diglucosyl-1,2 dipalmitoylglycerol <-> 24 CMP + 24 H+ + Palmitoyllipoteichoic acid (n=24), linked, unsubstituted | cytosol | 2.7.8.12 | 1423786_._3_._peg_._1504 | -
rxn10298_c: palmitoyl-lipoteichoic acid synthesis (n=24), linked, glucose substituted | 24 UDP-glucose + Palmitoyllipoteichoic acid (n=24), linked, unsubstituted <-> 24 UDP + Palmitoyllipoteichoic acid (n=24), linked, glucose substituted | cytosol | 2.4.1.52 | 1423786_._3_._peg_._2030 or 1423786_._3_._peg_._2799 or 1423786_._3_._peg_._2868 | -
rxn10316_c: palmitoyl-lipoteichoic acid synthesis (n=24), unlinked, D-alanine substituted | 24 ATP + 24 D-Alanine + Palmitoyllipoteichoic acid (n=24), linked, unsubstituted -> 24 PPi + 24 AMP + 48 H+ + Palmitoyllipoteichoic acid (n=24), linked, D-alanine substituted | cytosol | - | 1423786_._3_._peg_._328 | -
rxn00231_c: Acetamide amidohydrolase | H2O + Acetamide -> NH3 + Acetate | cytosol | 3.5.1.4 | 1423786_._3_._peg_._2432 | -
rxn09296_c: hydrogen peroxide reductase (thioredoxin) | H2O2 + trdrd -> 2 H2O + trdox | cytosol | 1.11.1.- | Thioredoxin or Thioredoxin | -
rxn05464_c: trans-Octodec-2-enoyl-ACP:NAD+ oxidoreductase (A-specific) | NADH + H+ + trans-Octodec-2-enoyl-ACP -> NAD + Octodecanoyl-ACP | cytosol | 1.3.1.0 | 1423786_._3_._peg_._103 | -
rxn08307_c: CDP-diacylglycerol synthetase (n-C14:0) | CTP + 1,2-ditetradecanoyl-sn-glycerol 3-phosphate <-> PPi + H+ + CDP-1,2-ditetradecanoylglycerol | cytosol | 2.7.7.41 | 1423786_._3_._peg_._1548 | -
rxn00905_c: 2-dehydropantoate formaldehyde-lyase (3-methyl-2-oxobutanoate-forming) | 2-Dehydropantoate <-> Formaldehyde + 3-Methyl-2-oxobutanoate | cytosol | 2.1.2.11, 4.1.2.12 | 1423786_._3_._peg_._1072 | -
rxn03618_c: formaldehyde:NAD+ oxidoreductase (mycothiol-formylating) | NAD + Formaldehyde + Mycothiol <-> NADH + H+ + S-Formylmycothiol | cytosol | 1.2.1.-, 1.2.1.66 | 1423786_._3_._peg_._2112 | -
rxn11584_c: rxn11584 | H2O + Aryl dialkyl phosphate <-> H+ + Phenol + Dialkyl phosphate | cytosol | 3.1.8.1 | 1423786_._3_._peg_._1852 or 1423786_._3_._peg_._3082 | -
rxn03891_c: trans-hexaprenyltranstransferase | Isopentenyldiphosphate + all-trans-Hexaprenyl diphosphate -> PPi + H+ + all-trans-Heptaprenyl diphosphate | cytosol | 2.5.1.-, 2.5.1.30 | - | -
rxn12008_c: rxn12008 | Isopentenyldiphosphate + all-trans-Heptaprenyl diphosphate -> PPi + H+ + Farnesylfarnesylgeraniol | cytosol | 2.5.1.- | - | -
rxn12225_c: 2-octaprenylphenol hydroxylase | O2 + 2 2-Octaprenylphenol -> 2 2-Octaprenyl-6-hydroxyphenol | cytosol | - | - | -
rxn12224_c: 2-octaprenyl-6-methoxyphenol hydroxylase | O2 + 2-Octaprenyl-6-methoxyphenol -> H2O + 2-Octaprenyl-6-methoxy-1,4-benzoquinone | cytosol | - | - | -
rxn10197_c: TECA4S | H2O + 30 UDP-glucose + 30 UDP-N-acetyl-D-galactosamine -> 30 UDP + 30 H+ + 30 UMP + tcam | cytosol | - | - | -
rxn00137_c: Adenosine 3',5'-bisphosphate 3'-phosphohydrolase | H2O + Adenosine 3-5-bisphosphate -> Phosphate + AMP | cytosol | 3.1.3.7 | - | -
rxn11944_c: Methyltransferase | S-Adenosyl-L-methionine + Tetrahydropteroyltri-L-glutamate -> S-Adenosyl-homocysteine + H+ + 5-Methyltetrahydropteroyltri-L-glutamate | cytosol | 2.1.1.- | 1423786_._3_._peg_._1602 | -
rxn06372_c: S-Adenosyl-L-methionine:unsaturated-phospholipid methyltransferase (methenylating) | S-Adenosyl-L-methionine + Phospholipid olefinic fatty acid <-> S-Adenosyl-homocysteine + H+ + Phospholipid methylene fatty acid | cytosol | 2.1.1.16 | 1423786_._3_._peg_._2950 | -
rxn13661_c: S-adenosylmethione:2-demthylmenaquinone methyltransferase (menaquinone 7) | S-Adenosyl-homocysteine + H+ + Menaquinone 7 -> S-Adenosyl-L-methionine + 2dmmq7 | cytosol | - | - | -
rxn05267_c: 1,4-dihydroxy-2-naphthoate octaprenyltransferase | NADH + CO2 + PPi + H+ + 2dmmq7 -> NAD + 1-4-Dihydroxy-2-naphthoate + all-trans-Heptaprenyl diphosphate | cytosol | - | - | -
rxn06672_c: biotin-carboxyl-carrier-protein:carbon-dioxide ligase (ADP-forming) | ATP + H2CO3 + Holo-[carboxylase] <-> ADP + Phosphate + H+ + Carboxybiotin-carboxyl-carrier protein | cytosol | 6.3.4.14 | (1423786_._3_._peg_._98 or 1423786_._3_._peg_._99) and 1423786_._3_._peg_._104 and 1423786_._3_._peg_._96 | -
rxn06673_c: Acetyl-CoA:carbon-dioxide ligase (ADP-forming) | Acetyl-CoA + Carboxybiotin-carboxyl-carrier protein -> Malonyl-CoA + Holo-[carboxylase] | cytosol | 6.4.1.2 | 1423786_._3_._peg_._100 and 1423786_._3_._peg_._102 | -